De Novo Triacylglycerol Biosynthesis TG(22:0/22:0/i-18:0) (SMP0102578, PW103618)

Organism: Mus musculus
Category: Metabolic

Description:
A triglyceride (TG, triacylglycerol, TAG, or triacylglyceride) is an ester derived from glycerol and three fatty acids. Triglycerides are the main constituents of body fat in humans and other animals, as well as vegetable fat. They are also present in the blood to enable the bidirectional transference of adipose fat and blood glucose from the liver, and are a major component of human skin oils (Wikipedia). De novo biosynthesis of triglycerides is also known as the phosphatidic acid pathway, and it is mainly associated with the liver and adipose tissue. All membrane-localized enzymes are coloured dark green in the image. First, dihydroxyacetone phosphate (or glycerone phosphate) from glycolysis is used by the cytosolic enzyme glycerol-3-phosphate dehydrogenase [NAD(+)] to synthesize sn-glycerol 3-phosphate. Second, the mitochondrial outer membrane enzyme glycerol-3-phosphate acyltransferase esterifies an acyl-group to the sn-1 position of sn-glycerol 3-phosphate to form 1-acyl-sn-glycerol 3-phosphate (lysophosphatidic acid or LPA). The next three steps are localized to the endoplasmic reticulum membrane. The enzyme 1-acyl-sn-glycerol-3-phosphate acyltransferase converts LPA into phosphatidic acid (1,2-diacyl-sn-glycerol 3-phosphate) by esterifying an acyl-group to the sn-2 position of the glycerol backbone. Next, magnesium-dependent phosphatidate phosphatase catalyzes the conversion of phosphatidic acid into diacylglycerol. Last, the enzyme diacylglycerol O-acyltransferase synthesizes triacylglycerol from diacylglycerol and a fatty acyl-CoA.

Reactions and transport:
1. NADH + Dihydroxyacetone phosphate + Hydrogen Ion => NAD + Glycerol 3-phosphate; catalysed by Glycerol-3-phosphate dehydrogenase [NAD(+)], cytoplasmic (Gpd1)
2. Docosanoyl-CoA + Glycerol 3-phosphate => Coenzyme A + LPA(22:0/0:0); catalysed by Glycerol-3-phosphate acyltransferase 1, mitochondrial (Gpam)
3. Transport: LPA(22:0/0:0) [Mitochondrial Outer Membrane] => LPA(22:0/0:0) [Endoplasmic Reticulum Membrane]
4. Docosanoyl-CoA + LPA(22:0/0:0) => Coenzyme A + PA(22:0/22:0); catalysed by 1-acyl-sn-glycerol-3-phosphate acyltransferase beta (Agpat2)
5. PA(22:0/22:0) + Water => DG(22:0/22:0/0:0) + Phosphate; catalysed by Phosphatidate phosphatase LPIN1 (Lpin1)
6. Isooctadecanoyl-CoA + DG(22:0/22:0/0:0) => Coenzyme A + TG(22:0/22:0/i-18:0); catalysed by Diacylglycerol O-acyltransferase 1 (Dgat1)

Linked pathways:
Glycolysis via Dihydroxyacetone phosphate

Proteins:
Diacylglycerol O-acyltransferase 1 (Dgat1, Q9Z2A7); Glycerol-3-phosphate acyltransferase 1, mitochondrial (Gpam, Q61586); Phosphatidate phosphatase LPIN1 (Lpin1, Q91ZP3); 1-acyl-sn-glycerol-3-phosphate acyltransferase beta (Agpat2, Q8K3K7); Glycerol-3-phosphate dehydrogenase [NAD(+)], cytoplasmic (Gpd1, P13707)

Metabolites:
Coenzyme A; DG(22:0/22:0/0:0); Dihydroxyacetone phosphate; Docosanoyl-CoA; Glycerol 3-phosphate; Hydrogen Ion; Isooctadecanoyl-CoA; LPA(22:0/0:0); NAD; NADH; PA(22:0/22:0); Phosphate; TG(22:0/22:0/i-18:0); Water